A KEGG organism pathway
Organism: Burkholderia pseudomallei 668 (Prokaryotes > Bacteria > Betaproteobacteria > Burkholderia)
The steps and any description are KEGG's general ones. This genome's genes are matched to them by orthology.

[Reaction sequence 1]
1. Pyruvate => (S)-2-Acetolactate. (S)-2-Acetolactate + CO2 <=> 2 Pyruvate (R00226, EC 2.2.1.6). Catalysed by acetolactate synthase I/II/III large subunit: ilvB (BURPS668_1274), BURPS668_3933, BURPS668_A0654, BURPS668_A1313, BURPS668_A2696; acetolactate synthase I/III small subunit: ilvN (BURPS668_1275).
2. (S)-2-Acetolactate <=> 3-Hydroxy-3-methyl-2-oxobutanoic acid (R05071, EC 1.1.1.86). Catalysed by ketol-acid reductoisomerase: ilvC (BURPS668_1276), ilvC (BURPS668_A0529).
3. 3-Hydroxy-3-methyl-2-oxobutanoic acid => (R)-2,3-Dihydroxy-3-methylbutanoate. (R)-2,3-Dihydroxy-3-methylbutanoate + NADP+ <=> 3-Hydroxy-3-methyl-2-oxobutanoic acid + NADPH + H+ (R04440, EC 1.1.1.86). Catalysed by ketol-acid reductoisomerase: ilvC.
  Alternative to steps 2-3: (S)-2-Acetolactate => (R)-2,3-Dihydroxy-3-methylbutanoate. (R)-2,3-Dihydroxy-3-methylbutanoate + NADP+ <=> (S)-2-Acetolactate + NADPH + H+ (R04439, EC 1.1.1.86). Catalysed by ketol-acid reductoisomerase: ilvC.
4. (R)-2,3-Dihydroxy-3-methylbutanoate => 3-Methyl-2-oxobutanoic acid. (R)-2,3-Dihydroxy-3-methylbutanoate <=> 3-Methyl-2-oxobutanoic acid + H2O (R04441, EC 4.2.1.9). Catalysed by dihydroxy-acid dehydratase: ilvD (BURPS668_1020).
5. 3-Methyl-2-oxobutanoic acid <=> L-Valine. L-Valine + 2-Oxoglutarate <=> 3-Methyl-2-oxobutanoic acid + L-Glutamate (R01214, EC 2.6.1.42). Catalysed by branched-chain amino acid aminotransferase: ilvE (BURPS668_0830), ilvE (BURPS668_A2593).
6. New starting compound: 2-Oxobutanoate => (S)-2-Aceto-2-hydroxybutanoate. Pyruvate + 2-Oxobutanoate <=> (S)-2-Aceto-2-hydroxybutanoate + CO2 (R08648, EC 2.2.1.6). Catalysed by acetolactate synthase I/II/III large subunit: ilvB, BURPS668_3933, BURPS668_A0654, BURPS668_A1313, BURPS668_A2696; acetolactate synthase I/III small subunit: ilvN.
7. (S)-2-Aceto-2-hydroxybutanoate <=> (R)-3-Hydroxy-3-methyl-2-oxopentanoate (R05069, EC 1.1.1.86). Catalysed by ketol-acid reductoisomerase: ilvC.
8. (R)-3-Hydroxy-3-methyl-2-oxopentanoate => (R)-2,3-Dihydroxy-3-methylpentanoate. (R)-2,3-Dihydroxy-3-methylpentanoate + NADP+ <=> (R)-3-Hydroxy-3-methyl-2-oxopentanoate + NADPH + H+ (R05068, EC 1.1.1.86). Catalysed by ketol-acid reductoisomerase: ilvC.
9. (R)-2,3-Dihydroxy-3-methylpentanoate => (S)-3-Methyl-2-oxopentanoic acid. (R)-2,3-Dihydroxy-3-methylpentanoate <=> (S)-3-Methyl-2-oxopentanoic acid + H2O (R05070, EC 4.2.1.9). Catalysed by dihydroxy-acid dehydratase: ilvD.
10. (S)-3-Methyl-2-oxopentanoic acid <=> L-Isoleucine. L-Isoleucine + 2-Oxoglutarate <=> (S)-3-Methyl-2-oxopentanoic acid + L-Glutamate (R02199, EC 2.6.1.42). Catalysed by branched-chain amino acid aminotransferase: ilvE.

[Reaction sequence 2]
1. L-Aspartate => 4-Phospho-L-aspartate. ATP + L-Aspartate <=> ADP + 4-Phospho-L-aspartate (R00480, EC 2.7.2.4). Catalysed by aspartate kinase: BURPS668_2540.
2. 4-Phospho-L-aspartate => L-Aspartate 4-semialdehyde. L-Aspartate 4-semialdehyde + Orthophosphate + NADP+ <=> 4-Phospho-L-aspartate + NADPH + H+ (R02291, EC 1.2.1.11). Catalysed by aspartate-semialdehyde dehydrogenase: asd (BURPS668_A2449).
3. L-Aspartate 4-semialdehyde => (2S,4S)-4-Hydroxy-2,3,4,5-tetrahydrodipicolinate. L-Aspartate 4-semialdehyde + Pyruvate <=> (2S,4S)-4-Hydroxy-2,3,4,5-tetrahydrodipicolinate + H2O (R10147, EC 4.3.3.7). Catalysed by 4-hydroxy-tetrahydrodipicolinate synthase: dapA (BURPS668_0367), BURPS668_0999, dapA (BURPS668_2565).
4. (2S,4S)-4-Hydroxy-2,3,4,5-tetrahydrodipicolinate => 2,3,4,5-Tetrahydrodipicolinate. 2,3,4,5-Tetrahydrodipicolinate + NAD+ + H2O <=> (2S,4S)-4-Hydroxy-2,3,4,5-tetrahydrodipicolinate + NADH + H+ (R04198, EC 1.17.1.8). Catalysed by 4-hydroxy-tetrahydrodipicolinate reductase: dapB (BURPS668_3418). Alternatively: 2,3,4,5-Tetrahydrodipicolinate + NADP+ + H2O <=> (2S,4S)-4-Hydroxy-2,3,4,5-tetrahydrodipicolinate + NADPH + H+ (R04199, EC 1.17.1.8). Catalysed by 4-hydroxy-tetrahydrodipicolinate reductase: dapB.
5. 2,3,4,5-Tetrahydrodipicolinate => N-Succinyl-2-L-amino-6-oxoheptanedioate. Succinyl-CoA + 2,3,4,5-Tetrahydrodipicolinate + H2O <=> CoA + N-Succinyl-2-L-amino-6-oxoheptanedioate (R04365, EC 2.3.1.117). Catalysed by 2,3,4,5-tetrahydropyridine-2,6-dicarboxylate N-succinyltransferase: dapD (BURPS668_2449).
6. N-Succinyl-2-L-amino-6-oxoheptanedioate => N-Succinyl-LL-2,6-diaminoheptanedioate. N-Succinyl-LL-2,6-diaminoheptanedioate + 2-Oxoglutarate <=> N-Succinyl-2-L-amino-6-oxoheptanedioate + L-Glutamate (R04475, EC 2.6.1.17). Catalysed by acetylornithine/N-succinyldiaminopimelate aminotransferase: argD (BURPS668_0989); N-succinyldiaminopimelate aminotransferase: dapC (BURPS668_2448).
7. N-Succinyl-LL-2,6-diaminoheptanedioate => LL-2,6-Diaminoheptanedioate. N-Succinyl-LL-2,6-diaminoheptanedioate + H2O <=> Succinate + LL-2,6-Diaminoheptanedioate (R02734, EC 3.5.1.18). Catalysed by succinyl-diaminopimelate desuccinylase: dapE (BURPS668_2451).
8. LL-2,6-Diaminoheptanedioate <=> meso-2,6-Diaminoheptanedioate (R02735, EC 5.1.1.7). Catalysed by diaminopimelate epimerase: dapF (BURPS668_0197).
9. meso-2,6-Diaminoheptanedioate => L-Lysine. meso-2,6-Diaminoheptanedioate <=> L-Lysine + CO2 (R00451, EC 4.1.1.20). Catalysed by diaminopimelate decarboxylase: BURPS668_0524, lysA (BURPS668_3708), BURPS668_A0527.

[Reaction sequence 3]
1. Phosphoenolpyruvate + D-Erythrose 4-phosphate => 2-Dehydro-3-deoxy-D-arabino-heptonate 7-phosphate. Phosphoenolpyruvate + D-Erythrose 4-phosphate + H2O <=> 2-Dehydro-3-deoxy-D-arabino-heptonate 7-phosphate + Orthophosphate (R01826, EC 2.5.1.54). Catalysed by 3-deoxy-7-phosphoheptulonate synthase: aroG (BURPS668_3292), aroG (BURPS668_A1837).
2. 2-Dehydro-3-deoxy-D-arabino-heptonate 7-phosphate => 3-Dehydroquinate. 2-Dehydro-3-deoxy-D-arabino-heptonate 7-phosphate <=> 3-Dehydroquinate + Orthophosphate (R03083, EC 4.2.3.4). Catalysed by 3-dehydroquinate synthase: aroB (BURPS668_3699).
3. 3-Dehydroquinate => 3-Dehydroshikimate. 3-Dehydroquinate <=> 3-Dehydroshikimate + H2O (R03084, EC 4.2.1.10). Catalysed by 3-dehydroquinate dehydratase II: BURPS668_3464, BURPS668_A0579.
4. 3-Dehydroshikimate => Shikimate. Shikimate + NADP+ <=> 3-Dehydroshikimate + NADPH + H+ (R02413, EC 1.1.1.25). Catalysed by shikimate dehydrogenase: aroE (BURPS668_3458).
5. Shikimate => Shikimate 3-phosphate. ATP + Shikimate <=> ADP + Shikimate 3-phosphate (R02412, EC 2.7.1.71). Catalysed by shikimate kinase: aroK (BURPS668_3700).
6. Shikimate 3-phosphate => 5-O-(1-Carboxyvinyl)-3-phosphoshikimate. Phosphoenolpyruvate + Shikimate 3-phosphate <=> Orthophosphate + 5-O-(1-Carboxyvinyl)-3-phosphoshikimate (R03460, EC 2.5.1.19). Catalysed by 3-phosphoshikimate 1-carboxyvinyltransferase: aroA (BURPS668_0720), aroA (BURPS668_0721), BURPS668_0801, BURPS668_2884.
7. 5-O-(1-Carboxyvinyl)-3-phosphoshikimate => Chorismate. 5-O-(1-Carboxyvinyl)-3-phosphoshikimate <=> Chorismate + Orthophosphate (R01714, EC 4.2.3.5). Catalysed by chorismate synthase: aroC (BURPS668_1689).

[Reaction sequence 4 (genes listed for only part of it)]
1. 5-Phospho-alpha-D-ribose 1-diphosphate => 1-(5-Phospho-D-ribosyl)-ATP. 1-(5-Phospho-D-ribosyl)-ATP + Diphosphate <=> ATP + 5-Phospho-alpha-D-ribose 1-diphosphate (R01071, EC 2.4.2.17). Catalysed by ATP phosphoribosyltransferase: hisG (BURPS668_3667); ATP phosphoribosyltransferase regulatory subunit: hisZ (BURPS668_2179).
2. 1-(5-Phospho-D-ribosyl)-ATP => Phosphoribosyl-AMP. 1-(5-Phospho-D-ribosyl)-ATP + H2O <=> Phosphoribosyl-AMP + Diphosphate (R04035, EC 3.6.1.31). Catalysed by phosphoribosyl-ATP pyrophosphohydrolase: hisE (BURPS668_3658).
3. Phosphoribosyl-AMP => 5-(5-Phospho-D-ribosylaminoformimino)-1-(5-phosphoribosyl)-imidazole-4-carboxamide. Phosphoribosyl-AMP + H2O <=> 5-(5-Phospho-D-ribosylaminoformimino)-1-(5-phosphoribosyl)-imidazole-4-carboxamide (R04037, EC 3.5.4.19). Catalysed by phosphoribosyl-AMP cyclohydrolase: hisI (BURPS668_3659).
4. 5-(5-Phospho-D-ribosylaminoformimino)-1-(5-phosphoribosyl)-imidazole-4-carboxamide <=> N-(5'-Phospho-D-1'-ribulosylformimino)-5-amino-1-(5''-phospho-D-ribosyl)-4-imidazolecarboxamide (R04640, EC 5.3.1.16). Catalysed by phosphoribosylformimino-5-aminoimidazole carboxamide ribotide isomerase: hisA (BURPS668_3661).
5. N-(5'-Phospho-D-1'-ribulosylformimino)-5-amino-1-(5''-phospho-D-ribosyl)-4-imidazolecarboxamide => D-erythro-1-(Imidazol-4-yl)glycerol 3-phosphate. N-(5'-Phospho-D-1'-ribulosylformimino)-5-amino-1-(5''-phospho-D-ribosyl)-4-imidazolecarboxamide + L-Glutamine <=> D-erythro-1-(Imidazol-4-yl)glycerol 3-phosphate + 1-(5'-Phosphoribosyl)-5-amino-4-imidazolecarboxamide + L-Glutamate (R04558, EC 4.3.2.10). Catalysed by imidazole glycerol-phosphate synthase subunit HisF: hisF (BURPS668_3660); imidazole glycerol-phosphate synthase subunit HisH: hisH (BURPS668_3662).
6. D-erythro-1-(Imidazol-4-yl)glycerol 3-phosphate => 3-(Imidazol-4-yl)-2-oxopropyl phosphate. D-erythro-1-(Imidazol-4-yl)glycerol 3-phosphate <=> 3-(Imidazol-4-yl)-2-oxopropyl phosphate + H2O (R03457, EC 4.2.1.19). Catalysed by imidazoleglycerol-phosphate dehydratase: hisB (BURPS668_3664).
7. 3-(Imidazol-4-yl)-2-oxopropyl phosphate => L-Histidinol phosphate. L-Histidinol phosphate + 2-Oxoglutarate <=> 3-(Imidazol-4-yl)-2-oxopropyl phosphate + L-Glutamate (R03243, EC 2.6.1.9). Catalysed by histidinol-phosphate aminotransferase: hisC (BURPS668_0566), BURPS668_1993, hisC (BURPS668_3665).
8. L-Histidinol phosphate => L-Histidinol. Reaction R03013. No gene is listed for this step.
9. L-Histidinol => L-Histidinal. L-Histidinol + NAD+ <=> L-Histidinal + NADH + H+ (R03012, EC 1.1.1.23). Catalysed by histidinol dehydrogenase: hisD (BURPS668_3666).
10. L-Histidinal => L-Histidine. L-Histidinal + H2O + NAD+ <=> L-Histidine + NADH + H+ (R01163, EC 1.1.1.23). Catalysed by histidinol dehydrogenase: hisD.

[Reaction sequence 5]
1. Chorismate => Anthranilate. Chorismate + Ammonia <=> Anthranilate + Pyruvate + H2O (R00985, EC 4.1.3.27). Catalysed by anthranilate synthase component I: pabB (BURPS668_3556); anthranilate synthase component II: pabA (BURPS668_3557). Alternatively: Chorismate + L-Glutamine <=> Anthranilate + Pyruvate + L-Glutamate (R00986, EC 4.1.3.27). Catalysed by anthranilate synthase component I: pabB; anthranilate synthase component II: pabA.
2. Anthranilate => N-(5-Phospho-D-ribosyl)anthranilate. N-(5-Phospho-D-ribosyl)anthranilate + Diphosphate <=> Anthranilate + 5-Phospho-alpha-D-ribose 1-diphosphate (R01073, EC 2.4.2.18). Catalysed by anthranilate phosphoribosyltransferase: trpD (BURPS668_3558).
3. N-(5-Phospho-D-ribosyl)anthranilate <=> 1-(2-Carboxyphenylamino)-1-deoxy-D-ribulose 5-phosphate (R03509, EC 5.3.1.24). Catalysed by phosphoribosylanthranilate isomerase: trpF (BURPS668_A2446).
4. 1-(2-Carboxyphenylamino)-1-deoxy-D-ribulose 5-phosphate => Indoleglycerol phosphate. 1-(2-Carboxyphenylamino)-1-deoxy-D-ribulose 5-phosphate <=> Indoleglycerol phosphate + CO2 + H2O (R03508, EC 4.1.1.48). Catalysed by indole-3-glycerol phosphate synthase: trpC (BURPS668_3559).
5. Indoleglycerol phosphate => L-Tryptophan. L-Serine + Indoleglycerol phosphate <=> L-Tryptophan + D-Glyceraldehyde 3-phosphate + H2O (R02722, EC 4.2.1.20). Catalysed by tryptophan synthase alpha chain: trpA (BURPS668_A2443); tryptophan synthase beta chain: trpB (BURPS668_A2445).

[Reaction sequence 6]
1. L-Glutamate => N-Acetyl-L-glutamate. Acetyl-CoA + L-Glutamate <=> CoA + N-Acetyl-L-glutamate (R00259, EC 2.3.1.1). Catalysed by glutamate N-acetyltransferase / amino-acid N-acetyltransferase: argJ (BURPS668_3514); amino-acid N-acetyltransferase: argA (BURPS668_2643).
2. N-Acetyl-L-glutamate => N-Acetyl-L-glutamate 5-phosphate. ATP + N-Acetyl-L-glutamate <=> ADP + N-Acetyl-L-glutamate 5-phosphate (R02649, EC 2.7.2.8). Catalysed by acetylglutamate kinase: argB (BURPS668_0185).
3. N-Acetyl-L-glutamate 5-phosphate => N-Acetyl-L-glutamate 5-semialdehyde. N-Acetyl-L-glutamate 5-semialdehyde + Orthophosphate + NADP+ <=> N-Acetyl-L-glutamate 5-phosphate + NADPH + H+ (R03443, EC 1.2.1.38). Catalysed by N-acetyl-gamma-glutamyl-phosphate reductase: argC (BURPS668_3793).
4. N-Acetyl-L-glutamate 5-semialdehyde => N-Acetylornithine. N-Acetylornithine + 2-Oxoglutarate <=> N-Acetyl-L-glutamate 5-semialdehyde + L-Glutamate (R02283, EC 2.6.1.11). Catalysed by acetylornithine/N-succinyldiaminopimelate aminotransferase: argD.
5. N-Acetylornithine => L-Ornithine. N-Acetylornithine + H2O <=> Acetate + L-Ornithine (R00669, EC 3.5.1.16). Catalysed by acetylornithine deacetylase: argE (BURPS668_2363). Alternatively: N-Acetylornithine + L-Glutamate <=> L-Ornithine + N-Acetyl-L-glutamate (R02282, EC 2.3.1.35). Catalysed by glutamate N-acetyltransferase / amino-acid N-acetyltransferase: argJ.

[Reaction sequence 7]
1. Glycerone phosphate <=> D-Glyceraldehyde 3-phosphate. D-Glyceraldehyde 3-phosphate <=> Glycerone phosphate (R01015, EC 5.3.1.1). Catalysed by triosephosphate isomerase (TIM): tpiA (BURPS668_1287).
2. D-Glyceraldehyde 3-phosphate <=> 3-Phospho-D-glyceroyl phosphate. D-Glyceraldehyde 3-phosphate + Orthophosphate + NAD+ <=> 3-Phospho-D-glyceroyl phosphate + NADH + H+ (R01061, EC 1.2.1.12). Catalysed by glyceraldehyde 3-phosphate dehydrogenase (phosphorylating): gap (BURPS668_3430).
3. 3-Phospho-D-glyceroyl phosphate <=> 3-Phospho-D-glycerate. ATP + 3-Phospho-D-glycerate <=> ADP + 3-Phospho-D-glyceroyl phosphate (R01512, EC 2.7.2.3). Catalysed by phosphoglycerate kinase: pgk (BURPS668_0833).
4. 3-Phospho-D-glycerate <=> 2-Phospho-D-glycerate. 2-Phospho-D-glycerate <=> 3-Phospho-D-glycerate (R01518, EC 5.4.2.11). Catalysed by 2,3-bisphosphoglycerate-dependent phosphoglycerate mutase: BURPS668_0478; 2,3-bisphosphoglycerate-dependent phosphoglycerate mutase: BURPS668_3369.
5. 2-Phospho-D-glycerate <=> Phosphoenolpyruvate. 2-Phospho-D-glycerate <=> Phosphoenolpyruvate + H2O (R00658, EC 4.2.1.11). Catalysed by enolase 1/2/3: eno (BURPS668_2577).
6. Phosphoenolpyruvate => Pyruvate. ATP + Pyruvate <=> ADP + Phosphoenolpyruvate (R00200, EC 2.7.1.40). Catalysed by pyruvate kinase: pyk (BURPS668_0835), pyk (BURPS668_A0263).

[Reaction sequence 8]
1. L-Aspartate => 4-Phospho-L-aspartate. Reaction R00480 (BURPS668_2540), as in step 1 of reaction sequence 2.
2. 4-Phospho-L-aspartate => L-Aspartate 4-semialdehyde. Reaction R02291 (asd), as in step 2 of reaction sequence 2.
3. L-Aspartate 4-semialdehyde => L-Homoserine. L-Homoserine + NAD+ <=> L-Aspartate 4-semialdehyde + NADH + H+ (R01773, EC 1.1.1.3). Catalysed by homoserine dehydrogenase: hom (BURPS668_2232). Alternatively: L-Homoserine + NADP+ <=> L-Aspartate 4-semialdehyde + NADPH + H+ (R01775, EC 1.1.1.3). Catalysed by homoserine dehydrogenase: hom.
4. L-Homoserine => O-Phospho-L-homoserine. ATP + L-Homoserine <=> ADP + O-Phospho-L-homoserine (R01771, EC 2.7.1.39). Catalysed by homoserine kinase type II: thrB (BURPS668_A2556).
5. O-Phospho-L-homoserine => L-Threonine. O-Phospho-L-homoserine + H2O <=> L-Threonine + Orthophosphate (R01466, EC 4.2.3.1). Catalysed by threonine synthase: thrC (BURPS668_2231).

[Reaction sequence 9]
1. D-Fructose 6-phosphate + D-Glyceraldehyde 3-phosphate <=> D-Erythrose 4-phosphate + D-Xylulose 5-phosphate (R01067, EC 2.2.1.1). Catalysed by transketolase: BURPS668_2515, BURPS668_2516, tkt (BURPS668_3431).
2. D-Erythrose 4-phosphate + D-Fructose 6-phosphate <=> Sedoheptulose 7-phosphate + D-Glyceraldehyde 3-phosphate. Sedoheptulose 7-phosphate + D-Glyceraldehyde 3-phosphate <=> D-Erythrose 4-phosphate + D-Fructose 6-phosphate (R08575, EC 2.2.1.2). Catalysed by transaldolase: tal (BURPS668_1166).
3. Sedoheptulose 7-phosphate + D-Glyceraldehyde 3-phosphate <=> D-Ribose 5-phosphate + D-Xylulose 5-phosphate (R01641, EC 2.2.1.1). Catalysed by transketolase: BURPS668_2515, BURPS668_2516, tkt.
4. D-Xylulose 5-phosphate <=> D-Ribulose 5-phosphate. D-Ribulose 5-phosphate <=> D-Xylulose 5-phosphate (R01529, EC 5.1.3.1). Catalysed by ribulose-phosphate 3-epimerase: rpe (BURPS668_3554).
5. D-Ribulose 5-phosphate <=> D-Ribose 5-phosphate. D-Ribose 5-phosphate <=> D-Ribulose 5-phosphate (R01056, EC 5.3.1.6). Catalysed by ribose 5-phosphate isomerase A: rpiA (BURPS668_1803); ribose 5-phosphate isomerase B: rpiB (BURPS668_A0454).

[Reaction sequence 10]
1. 3-Phospho-D-glycerate <=> 3-Phosphonooxypyruvate. 3-Phospho-D-glycerate + NAD+ <=> 3-Phosphonooxypyruvate + NADH + H+ (R01513, EC 1.1.1.95). Catalysed by D-3-phosphoglycerate dehydrogenase / 2-oxoglutarate reductase: BURPS668_0143, serA (BURPS668_1338).
2. 3-Phosphonooxypyruvate <=> O-Phospho-L-serine. O-Phospho-L-serine + 2-Oxoglutarate <=> 3-Phosphonooxypyruvate + L-Glutamate (R04173, EC 2.6.1.52). Catalysed by phosphoserine aminotransferase: BURPS668_2512, serC (BURPS668_2886).
3. O-Phospho-L-serine => L-Serine. O-Phospho-L-serine + H2O <=> L-Serine + Orthophosphate (R00582, EC 3.1.3.3). Catalysed by phosphoserine phosphatase: serB (BURPS668_2157), BURPS668_A0196.

[Reaction sequence 11]
1. Chorismate <=> Prephenate (R01715, EC 5.4.99.5). Catalysed by chorismate mutase: BURPS668_2939; chorismate mutase / prephenate dehydratase: pheA (BURPS668_2885).
2. Prephenate => Phenylpyruvate. Prephenate <=> Phenylpyruvate + H2O + CO2 (R01373, EC 4.2.1.51, 4.2.1.91). Catalysed by cyclohexadienyl dehydratase: pheC (BURPS668_3964); chorismate mutase / prephenate dehydratase: pheA.
3. Phenylpyruvate => L-Phenylalanine. L-Phenylalanine + 2-Oxoglutarate <=> Phenylpyruvate + L-Glutamate (R00694, EC 2.6.1.57, 2.6.1.9). Catalysed by histidinol-phosphate aminotransferase: hisC, BURPS668_1993; aromatic-amino-acid transaminase: tyrB-2 (BURPS668_A0603), tyrB (BURPS668_A1187), tyrB (BURPS668_A3097).

[Reaction sequence 12]
1. Oxaloacetate + Acetyl-CoA => Citrate. Citrate + CoA <=> Acetyl-CoA + H2O + Oxaloacetate (R00351, EC 2.3.3.1, 2.3.3.5). Catalysed by citrate synthase: BURPS668_0942, gltA (BURPS668_A2467); 2-methylcitrate synthase: prpC (BURPS668_A0383).
2. Citrate => Isocitrate. Citrate <=> cis-Aconitate + H2O (R01325, EC 4.2.1.3). Catalysed by aconitate hydratase: acnA (BURPS668_A2478). Then: Isocitrate <=> cis-Aconitate + H2O (R01900, EC 4.2.1.3). Catalysed by aconitate hydratase: acnA. Alternatively: Citrate <=> Isocitrate (R01324, EC 4.2.1.3). Catalysed by aconitate hydratase: acnA.
3. Isocitrate => 2-Oxoglutarate. Isocitrate + NADP+ <=> Oxalosuccinate + NADPH + H+ (R01899, EC 1.1.1.42). Catalysed by isocitrate dehydrogenase: icd (BURPS668_0956). Then: Oxalosuccinate <=> 2-Oxoglutarate + CO2 (R00268, EC 1.1.1.42). Catalysed by isocitrate dehydrogenase: icd. Alternatively: Isocitrate + NADP+ <=> 2-Oxoglutarate + CO2 + NADPH + H+ (R00267, EC 1.1.1.42). Catalysed by isocitrate dehydrogenase: icd.

[Reaction sequence 13]
1. L-Glutamate => L-Glutamyl 5-phosphate. ATP + L-Glutamate <=> ADP + L-Glutamyl 5-phosphate (R00239, EC 2.7.2.11). Catalysed by glutamate 5-kinase: proB (BURPS668_3486).
2. L-Glutamyl 5-phosphate => L-Glutamate 5-semialdehyde. L-Glutamate 5-semialdehyde + Orthophosphate + NADP+ <=> L-Glutamyl 5-phosphate + NADPH + H+ (R03313, EC 1.2.1.41). Catalysed by glutamate-5-semialdehyde dehydrogenase: proA (BURPS668_3412).
3. L-Glutamate 5-semialdehyde => (S)-1-Pyrroline-5-carboxylate. L-Glutamate 5-semialdehyde <=> (S)-1-Pyrroline-5-carboxylate + H2O (R03314). Non-enzymatic.
4. (S)-1-Pyrroline-5-carboxylate => L-Proline. L-Proline + NADP+ <=> (S)-1-Pyrroline-5-carboxylate + NADPH + H+ (R01251, EC 1.5.1.2). Catalysed by pyrroline-5-carboxylate reductase: proC (BURPS668_3300).

[Reaction sequence 14]
1. Carbamoyl phosphate + L-Ornithine => L-Citrulline. Carbamoyl phosphate + L-Ornithine <=> Orthophosphate + L-Citrulline (R01398, EC 2.1.3.3). Catalysed by ornithine carbamoyltransferase: argF (BURPS668_0917), arcB (BURPS668_1967).
2. L-Citrulline + L-Aspartate => N-(L-Arginino)succinate. ATP + L-Citrulline + L-Aspartate <=> AMP + Diphosphate + N-(L-Arginino)succinate (R01954, EC 6.3.4.5). Catalysed by argininosuccinate synthase: argG (BURPS668_0305), argG (BURPS668_1996).
3. N-(L-Arginino)succinate => L-Arginine + Fumarate. N-(L-Arginino)succinate <=> Fumarate + L-Arginine (R01086, EC 4.3.2.1). Catalysed by argininosuccinate lyase: argH (BURPS668_1061), argH (BURPS668_1997), BURPS668_2002, BURPS668_2507.

[Reaction sequence 15]
1. L-Serine => O-Acetyl-L-serine. L-Serine + Acetyl-CoA <=> O-Acetyl-L-serine + CoA (R00586, EC 2.3.1.30). Catalysed by serine O-acetyltransferase: cysE (BURPS668_2551), BURPS668_A0062, BURPS668_A1908.
2. O-Acetyl-L-serine + Hydrogen sulfide => L-Cysteine. O-Acetyl-L-serine + Hydrogen sulfide <=> L-Cysteine + Acetate (R00897, EC 2.5.1.47). Catalysed by cysteine synthase: BURPS668_A1534.

[Reaction sequence 16 (genes listed for only part of it)]
1. L-Aspartate => 4-Phospho-L-aspartate. Reaction R00480 (BURPS668_2540), as in step 1 of reaction sequence 2.
2. 4-Phospho-L-aspartate => L-Aspartate 4-semialdehyde. Reaction R02291 (asd), as in step 2 of reaction sequence 2.
3. L-Aspartate 4-semialdehyde => L-Homoserine. Reaction R01773 (hom), as in step 3 of reaction sequence 8. Alternatively: Reaction R01775 (hom), as in step 3 of reaction sequence 8.
4. L-Homoserine => O-Succinyl-L-homoserine. Succinyl-CoA + L-Homoserine <=> CoA + O-Succinyl-L-homoserine (R01777, EC 2.3.1.46). Catalysed by homoserine O-acetyltransferase/O-succinyltransferase: metX (BURPS668_0182).
5. O-Succinyl-L-homoserine => L-Cystathionine. Reaction R03260. No gene is listed for this step.
6. From the product of step 3: L-Homoserine => O-Phospho-L-homoserine. Reaction R01771 (thrB), as in step 4 of reaction sequence 8.
7. O-Phospho-L-homoserine => L-Cystathionine. Reaction R13363. No gene is listed for this step.
8. L-Cystathionine => L-Homocysteine. L-Cystathionine + H2O <=> L-Homocysteine + Ammonia + Pyruvate (R01286, EC 4.4.1.13). Catalysed by cysteine-S-conjugate beta-lyase: metC (BURPS668_2158).
9. L-Homocysteine => L-Methionine. 5-Methyltetrahydrofolate + L-Homocysteine <=> Tetrahydrofolate + L-Methionine (R00946, EC 2.1.1.13). Catalysed by 5-methyltetrahydrofolate--homocysteine methyltransferase: metH (BURPS668_0413), metH (BURPS668_0414). Alternatively: 5-Methyltetrahydropteroyltri-L-glutamate + L-Homocysteine <=> Tetrahydropteroyltri-L-glutamate + L-Methionine (R04405, EC 2.1.1.14). Catalysed by 5-methyltetrahydropteroyltriglutamate--homocysteine methyltransferase: metE (BURPS668_2923).

[Reaction sequence 17 (genes listed for only part of it)]
1. Pyruvate => (R)-2-Methylmalate. Reaction R07399. No gene is listed for this step.
2. (R)-2-Methylmalate => 2-Methylmaleate. (R)-2-Methylmalate <=> 2-Methylmaleate + H2O (R03896, EC 4.2.1.35). Catalysed by 3-isopropylmalate/(R)-2-methylmalate dehydratase large subunit: leuC (BURPS668_A2454); 3-isopropylmalate/(R)-2-methylmalate dehydratase small subunit: leuD (BURPS668_A2452).
3. 2-Methylmaleate => D-erythro-3-Methylmalate. 2-Methylmaleate + H2O <=> D-erythro-3-Methylmalate (R03898, EC 4.2.1.35). Catalysed by 3-isopropylmalate/(R)-2-methylmalate dehydratase large subunit: leuC; 3-isopropylmalate/(R)-2-methylmalate dehydratase small subunit: leuD.
4. D-erythro-3-Methylmalate => 2-Oxobutanoate. 2-Oxobutanoate + CO2 + NADH + H+ <=> D-erythro-3-Methylmalate + NAD+ (R00994, EC 1.1.1.85). Catalysed by 3-isopropylmalate dehydrogenase: leuB (BURPS668_A2451).

[Reaction sequence 18 (genes listed for only part of it)]
1. D-Ribulose 5-phosphate + Formaldehyde <=> D-arabino-Hex-3-ulose 6-phosphate. Reaction R05338. No gene is listed for this step.
2. D-arabino-Hex-3-ulose 6-phosphate <=> D-Fructose 6-phosphate. Reaction R05339. No gene is listed for this step.
3. D-Fructose 6-phosphate <=> D-Fructose 1,6-bisphosphate. ATP + D-Fructose 6-phosphate <=> ADP + D-Fructose 1,6-bisphosphate (R00756, EC 2.7.1.11). Catalysed by 6-phosphofructokinase 2: pfk (BURPS668_A2801).
4. D-Fructose 1,6-bisphosphate <=> D-Glyceraldehyde 3-phosphate. D-Fructose 1,6-bisphosphate <=> Glycerone phosphate + D-Glyceraldehyde 3-phosphate (R01068, EC 4.1.2.13). Catalysed by fructose-bisphosphate aldolase, class II: fba (BURPS668_0836).

[Further reactions]
  N-Acetyl-L-citrulline => L-Citrulline. N-Acetyl-L-citrulline + H2O <=> Acetate + L-Citrulline (R09107, EC 3.5.1.16). Catalysed by acetylornithine deacetylase: argE.
  L-Threonine => 2-Oxobutanoate. L-Threonine <=> 2-Oxobutanoate + Ammonia (R00996, EC 4.3.1.19). Catalysed by threonine dehydratase: ilvA (BURPS668_0662), BURPS668_2364, ilvA (BURPS668_A1809).
  L-Methionine => S-Adenosyl-L-methionine. Orthophosphate + Diphosphate + S-Adenosyl-L-methionine <=> ATP + L-Methionine + H2O (R00177, EC 2.5.1.6). Catalysed by S-adenosylmethionine synthetase: metK (BURPS668_0199).
  S-Adenosyl-L-homocysteine => S-Ribosyl-L-homocysteine. S-Adenosyl-L-homocysteine + H2O <=> S-Ribosyl-L-homocysteine + Adenine (R00194, EC 3.2.2.9). Catalysed by adenosylhomocysteine nucleosidase: mtnN (BURPS668_1671).
  3-(4-Hydroxyphenyl)pyruvate => L-Tyrosine. L-Tyrosine + 2-Oxoglutarate <=> 3-(4-Hydroxyphenyl)pyruvate + L-Glutamate (R00734, EC 2.6.1.57, 2.6.1.9). Catalysed by histidinol-phosphate aminotransferase: hisC, BURPS668_1993; aromatic-amino-acid transaminase: tyrB-2, tyrB.
  Prephenate => L-Arogenate. Oxaloacetate + L-Arogenate <=> L-Aspartate + Prephenate (R01731, EC 2.6.1.57). Catalysed by aromatic-amino-acid transaminase: tyrB-2, tyrB.
  L-Arogenate => L-Phenylalanine. L-Arogenate <=> L-Phenylalanine + H2O + CO2 (R00691, EC 4.2.1.51, 4.2.1.91). Catalysed by cyclohexadienyl dehydratase: pheC; chorismate mutase / prephenate dehydratase: pheA.
  D-Ribose 5-phosphate => 5-Phospho-alpha-D-ribose 1-diphosphate. ATP + D-Ribose 5-phosphate <=> AMP + 5-Phospho-alpha-D-ribose 1-diphosphate (R01049, EC 2.7.6.1). Catalysed by ribose-phosphate pyrophosphokinase: prs (BURPS668_0569).
  L-Aspartate 4-semialdehyde => L-2,4-Diaminobutanoate. L-Glutamate + L-Aspartate 4-semialdehyde <=> 2-Oxoglutarate + L-2,4-Diaminobutanoate (R06977, EC 2.6.1.76). Catalysed by diaminobutyrate-2-oxoglutarate transaminase: dat (BURPS668_0514), BURPS668_A2296.
  3-Methyl-2-oxobutanoic acid => alpha-Isopropylmalate. alpha-Isopropylmalate + CoA <=> Acetyl-CoA + 3-Methyl-2-oxobutanoic acid + H2O (R01213, EC 2.3.3.13). Catalysed by 2-isopropylmalate synthase: leuA (BURPS668_0551), leuA (BURPS668_1279).
  alpha-Isopropylmalate => (2R,3S)-3-Isopropylmalate. (2R,3S)-3-Isopropylmalate <=> alpha-Isopropylmalate (R10170, EC 4.2.1.33). Catalysed by 3-isopropylmalate/(R)-2-methylmalate dehydratase large subunit: leuC; 3-isopropylmalate/(R)-2-methylmalate dehydratase small subunit: leuD.
  (2R,3S)-3-Isopropylmalate => 4-Methyl-2-oxopentanoate. (2R,3S)-3-Isopropylmalate + NAD+ <=> 4-Methyl-2-oxopentanoate + CO2 + NADH + H+ (R10052, EC 1.1.1.85). Catalysed by 3-isopropylmalate dehydrogenase: leuB.
  L-Aspartate => L-Asparagine. ATP + L-Aspartate + L-Glutamine + H2O <=> AMP + Diphosphate + L-Asparagine + L-Glutamate (R00578, EC 6.3.5.4). Catalysed by asparagine synthase (glutamine-hydrolysing): BURPS668_0719, asnB (BURPS668_A0321), asnB (BURPS668_A1004).
  L-Glutamate => L-Glutamine. ATP + L-Glutamate + Ammonia <=> ADP + Orthophosphate + L-Glutamine (R00253, EC 6.3.1.2). Catalysed by glutamine synthetase: glnA (BURPS668_2634), BURPS668_2654, BURPS668_A0728.
  L-Glutamine => L-Glutamate. 2 L-Glutamate + NADP+ <=> L-Glutamine + 2-Oxoglutarate + NADPH + H+ (R00114, EC 1.4.1.13). Catalysed by glutamate synthase (NADPH) large chain: gltB (BURPS668_3690); glutamate synthase (NADPH) small chain: gltD (BURPS668_3689).
  L-Threonine <=> Glycine. L-Threonine <=> Glycine + Acetaldehyde (R00751, EC 4.1.2.48). Catalysed by threonine aldolase: BURPS668_2003, BURPS668_2111, ltaE (BURPS668_A0430).
  Glycine <=> L-Serine. 5,10-Methylenetetrahydrofolate + Glycine + H2O <=> Tetrahydrofolate + L-Serine (R00945, EC 2.1.2.1). Catalysed by glycine hydroxymethyltransferase: glyA_1 (BURPS668_3196), glyA_2 (BURPS668_A0828).
  L-Serine => Pyruvate. L-Serine <=> Pyruvate + Ammonia (R00220, EC 4.3.1.17, 4.3.1.19). Catalysed by L-serine dehydratase: sdaA (BURPS668_3931), sdaA (BURPS668_A1955); threonine dehydratase: ilvA, BURPS668_2364.
  2-Oxoglutarate <=> L-Glutamate. L-Alanine + 2-Oxoglutarate <=> Pyruvate + L-Glutamate (R00258, EC 2.6.1.2). Catalysed by alanine-synthesizing transaminase: BURPS668_2233.
  (S)-1-Pyrroline-5-carboxylate => L-Proline. L-Proline + NAD+ <=> (S)-1-Pyrroline-5-carboxylate + NADH + H+ (R01248, EC 1.5.1.2). Catalysed by pyrroline-5-carboxylate reductase: proC.
  O-Phospho-L-serine => L-Cysteine. O-Phospho-L-serine + Hydrogen sulfide <=> L-Cysteine + Orthophosphate (R07274, EC 2.5.1.47). Catalysed by cysteine synthase: BURPS668_A1534.
  L-Phenylalanine => L-Tyrosine. Tetrahydrobiopterin + L-Phenylalanine + Oxygen <=> Dihydrobiopterin + L-Tyrosine + H2O (R01795, EC 1.14.16.1). Catalysed by phenylalanine-4-hydroxylase: phhA (BURPS668_4001).
  O-Acetyl-L-serine => S-Sulfo-L-cysteine. O-Acetyl-L-serine + Thiosulfate <=> S-Sulfo-L-cysteine + Acetate (R03132, EC 2.5.1.144). Catalysed by S-sulfo-L-cysteine synthase (O-acetyl-L-serine-dependent): cysM (BURPS668_2874).
  L-Histidinol => L-Histidine. L-Histidinol + 2 NAD+ + H2O <=> L-Histidine + 2 NADH + 2 H+ (R01158, EC 1.1.1.23). Catalysed by histidinol dehydrogenase: hisD.
  L-Leucine <=> 4-Methyl-2-oxopentanoate. L-Leucine + 2-Oxoglutarate <=> 4-Methyl-2-oxopentanoate + L-Glutamate (R01090, EC 2.6.1.42). Catalysed by branched-chain amino acid aminotransferase: ilvE.

This pathway is Biosynthesis of amino acids - Burkholderia pseudomallei 668.
KEGG pathway bpd01230
Class: Pathway map

[Modules complete in this genome]
  Valine/isoleucine biosynthesis, pyruvate => valine / 2-oxobutanoate => isoleucine (M00019)
  Serine biosynthesis, glycerate-3P => serine (M00020)
  Cysteine biosynthesis, serine => cysteine (M00021)
  Shikimate pathway, phosphoenolpyruvate + erythrose-4P => chorismate (M00022)
  Tryptophan biosynthesis, chorismate => tryptophan (M00023)
  Phenylalanine biosynthesis, chorismate => phenylpyruvate => phenylalanine (M00024)
  Histidine biosynthesis, PRPP => histidine (M00026)
  Ornithine biosynthesis, glutamate => ornithine (M00028)
  Citrate cycle, first carbon oxidation, oxaloacetate => 2-oxoglutarate (M00010)
  Glycolysis, core module involving three-carbon compounds (M00002)
  PRPP biosynthesis, ribose-5P => PRPP (M00005)
  Pentose phosphate pathway, non-oxidative phase, fructose-6P => ribose-5P (M00007)
  Proline biosynthesis, glutamate => proline (M00015)
  Lysine biosynthesis, succinyl-DAP pathway, aspartate => lysine (M00016)
  Threonine biosynthesis, aspartate => homoserine => threonine (M00018)
  Isoleucine biosynthesis, threonine => 2-oxobutanoate => isoleucine (M00570)
  Leucine biosynthesis, 2-oxoisovalerate => 2-oxoisocaproate (M00432)
  Arginine biosynthesis, ornithine => arginine (M00844)
